EMBL GEMs Syntrophus aciditrophicus SB: Nucleotides and nucleic acids
Organism: Syntrophus aciditrophicus SB
4 reactions and 1 gene.
The model file names no subsystems; reactions are grouped by the subsystem or pathway that their identifiers have in BiGG, VMH, KEGG or MetaCyc, so a group may be only a fragment of its pathway.

- H2O + 3'-AMP => Adenosine + Phosphate in the cytosol. 3  nucleotidase  3  AMP (EC 3.1.3.6), encoded by WP_011416495.1.
- H2O + 3'-UMP => Phosphate + Uridine in the cytosol. 3  nucleotidase  3  UMP (EC 3.1.3.6), encoded by WP_011416495.1.
- H2O + 3'-cmp => Cytidine + Phosphate in the cytosol. 3  nucleotidase  3  cMP (EC 3.1.3.6), encoded by WP_011416495.1.
- H2O + 3'-GMP => Guanosine + Phosphate in the cytosol. 3  nucleotidase  guanosine 3  phosphate (EC 3.1.3.6), encoded by WP_011416495.1.